One subsystem of platelet (rlecover007/CHEME7700_FinalProject), a genome-scale metabolic model of Homo sapiens: 6 reactions and 7 genes.

1. L-2-aminoadipate shuttle (cytosol/mitochondria)
   L-2-Aminoadipate [cytoplasm] + 2-Oxoglutarate [mitochondrion] <-> 2-Oxoglutarate [cytoplasm] + L-2-Aminoadipate [mitochondrion]
   Genes: SLC25A21

2. 2-aminoadipate transaminase, irreversible
   L-2-Aminoadipate + 2-Oxoglutarate -> 2-Oxoadipate + L-Glutamate  (cytoplasm)
   Genes: (AADAT) or (AADAT)

3. 2-Oxoadipate:lipoamde 2-oxidoreductase(decarboxylating and acceptor-succinylating) (mitochondria), EC 1.2.1.52, 1.2.4.2, 1.8.1.4
   2-Oxoadipate + CoA + NAD+ -> CO2 + Glutaryl-CoA + NADH  (mitochondrion)
   Genes: (OGDH) and (DLD and PDHX) and (DLST) or (OGDH) and (DLD and PDHX) and (DLST)

4. saccharopine dehydrogenase (NADP, L-lysine forming), mitochondrial, EC 1.5.1.8
   2-Oxoglutarate + H+ + L-Lysine + NADPH -> H2O + NADP+ + L-Saccharopine  (mitochondrion)
   Genes: AASS

5. saccharopine dehydrogenase (NAD, L-glutamate forming), mitochondrial, EC 1.5.1.10, 1.5.1.9
   H2O + NADP+ + L-Saccharopine -> L-2-Aminoadipate 6-semialdehyde + L-Glutamate + H+ + NADPH  (mitochondrion)
   Genes: AASS

6. L-aminoadipate-semialdehyde dehydrogenase (NADH), mitochondrial, EC 1.2.1.31
   L-2-Aminoadipate 6-semialdehyde + H2O + NAD+ -> L-2-Aminoadipate + 2 H+ + NADH  (mitochondrion)

Genes: SLC25A21, OGDH, DLD, PDHX, DLST, AADAT, AASS

Subsystem: Lysine Metabolism